AGORA2 Helicobacter pylori NQ4044: Cholesterol metabolism
Organism: Helicobacter pylori NQ4044
4 reactions and 3 genes.
Reactions are grouped by the subsystem they have in other AGORA2 strains.

reaction | equation | compartment | EC | gene rule | PMID
Dimethylallyltranstransferase | Dimethylallyl diphosphate + Isopentenyl diphosphate → Geranyl diphosphate + Diphosphate | cytoplasm | 2.5.1.1 | unknown genes and AYS04_RS05805 | -
Geranyltranstransferase | Geranyl diphosphate + Isopentenyl diphosphate → Farnesyl diphosphate + Diphosphate | cytoplasm | 2.5.1.10 | unknown genes and AYS04_RS05805 and unknown gene) or AYS04_RS05805 | -
Farnesyltranstransferase (Trans, Trans, Cis-Geranylgeranyl Diphosphate-Generating) | Farnesyl diphosphate + Isopentenyl diphosphate → Diphosphate + trans,trans,cis-Geranylgeranyl diphosphate | cytoplasm | 2.5.1.- | AYS04_RS06780 | -
Squalene epoxidase (nad[c]) | H+ + NADH + O2 + squalene → (S)-2,3-epoxysqualene + H2O + NAD+ | cytoplasm | - | sodB [WP_000494623.1] | -